Glycine, serine and threonine metabolism in an organism or community that the file does not name
Subsystem of 504_or_mb1_mdr_rdr_dp_mb2_lib_bz_fix (JorgeAEP/JorgeEspejel_MasterThesis), a genome-scale metabolic model of an organism or community that the file does not name. It holds 3 reactions and 3 genes.
The model file names no subsystems; reactions are grouped by the subsystem or pathway that their identifiers have in BiGG, VMH, KEGG or MetaCyc, so a group may be only a fragment of its pathway.

1. BEF
   Betaine aldehyde + FAD + H2O → FADH2 + Glycine betaine + H+  (cytosol)
   Genes: BJFLDI_02533

2. L-cysteine, EC 4.2.1.22, 4.4.1.1
   Hydrogen sulfide + L-Serine ⇌ L-Cysteine + H2O  (cytosol)
   Genes: BJFLDI_05117

3. L-serine ammonia-lyase, EC 4.3.1.15, 4.3.1.17, 4.3.1.19
   L-Serine → H+ + Ammonia + Pyruvate  (cytosol)
   Genes: BJFLDI_03064

Genes: BJFLDI_02533, BJFLDI_05117, BJFLDI_03064